One subsystem of Model Exported from COBRA Toolbox (emilpaulitz/PCM), a genome-scale metabolic model of an organism or community that the file does not name: 5 reactions and 5 genes.

1. D-glucose-6-phosphate:NADP+ 1-oxidoreductase, EC 1.1.1.49
   Nicotinamide adenine dinucleotide phosphate + D-Glucose 6-phosphate + 0.00467452 prot_G00369 => Nicotinamide adenine dinucleotide phosphate - reduced + 3 H+, proton + Glucono-delta-lactone-6-phosphate  (chloroplast)
   Genes: ATCol_0_1G17950

2. 6-Phosphogluconolactonase, EC 3.1.1.31
   H2O, water + Glucono-delta-lactone-6-phosphate + 0.00244887 prot_G01285 => H+, proton + 6-Phospho-D-gluconate  (chloroplast)
   Genes: ATCol_0_5G30430

3. D-glucose-6-phosphate:NADP+ 1-oxidoreductase, EC 1.1.1.49
   Nicotinamide adenine dinucleotide phosphate + D-Glucose 6-phosphate + 0.00448611 prot_G00033 => Nicotinamide adenine dinucleotide phosphate - reduced + 3 H+, proton + Glucono-delta-lactone-6-phosphate  (chloroplast)
   Genes: ATCol_0_1G31920

4. D-glucose-6-phosphate:NADP+ 1-oxidoreductase, EC 1.1.1.49
   Nicotinamide adenine dinucleotide phosphate + D-Glucose 6-phosphate + 0.00447468 prot_G01430 => Nicotinamide adenine dinucleotide phosphate - reduced + 3 H+, proton + Glucono-delta-lactone-6-phosphate  (chloroplast)
   Genes: ATCol_0_5G20450

5. D-glucose-6-phosphate:NADP+ 1-oxidoreductase, EC 1.1.1.49
   Nicotinamide adenine dinucleotide phosphate + D-Glucose 6-phosphate + 0.00436579 prot_G01190 => Nicotinamide adenine dinucleotide phosphate - reduced + 3 H+, proton + Glucono-delta-lactone-6-phosphate  (chloroplast)
   Genes: ATCol_0_5G35030

Genes: ATCol_0_5G30430, ATCol_0_1G17950, ATCol_0_1G31920, ATCol_0_5G20450, ATCol_0_5G35030

Subsystem: MetaCyc:pentose phosphate pathway (oxidative branch) I